Organism: Mus musculus
Category: Metabolic

Reactions and transport
1. NADH + Dihydroxyacetone phosphate + Hydrogen Ion => NAD + Glycerol 3-phosphate; catalyst: Glycerol-3-phosphate dehydrogenase [NAD(+)], cytoplasmic (Gpd1)
2. Decanoyl-CoA + Glycerol 3-phosphate => Coenzyme A + LPA(10:0/0:0); catalyst: Glycerol-3-phosphate acyltransferase 1, mitochondrial (Gpam)
3. Transport: LPA(10:0/0:0) [Mitochondrial Outer Membrane] => LPA(10:0/0:0) [Endoplasmic Reticulum Membrane]
4. Anteisotridecanoyl-CoA + LPA(10:0/0:0) => Coenzyme A + PA(10:0/a-13:0); catalyst: 1-acyl-sn-glycerol-3-phosphate acyltransferase beta (Agpat2)
5. PA(10:0/a-13:0) + Water => DG(10:0/a-13:0/0:0) + Phosphate; catalyst: Phosphatidate phosphatase LPIN1 (Lpin1)
6. Isooctadecanoyl-CoA + DG(10:0/a-13:0/0:0) => Coenzyme A + TG(10:0/a-13:0/i-18:0); catalyst: Diacylglycerol O-acyltransferase 1 (Dgat1)

Linked pathways
Glycolysis via Dihydroxyacetone phosphate

Proteins
Diacylglycerol O-acyltransferase 1 (Dgat1, Q9Z2A7); Glycerol-3-phosphate acyltransferase 1, mitochondrial (Gpam, Q61586); Phosphatidate phosphatase LPIN1 (Lpin1, Q91ZP3); 1-acyl-sn-glycerol-3-phosphate acyltransferase beta (Agpat2, Q8K3K7); Glycerol-3-phosphate dehydrogenase [NAD(+)], cytoplasmic (Gpd1, P13707)

Metabolites
Anteisotridecanoyl-CoA; Coenzyme A; DG(10:0/a-13:0/0:0); Decanoyl-CoA; Dihydroxyacetone phosphate; Glycerol 3-phosphate; Hydrogen Ion; Isooctadecanoyl-CoA; LPA(10:0/0:0); NAD; NADH; PA(10:0/a-13:0); Phosphate; TG(10:0/a-13:0/i-18:0); Water

Summary
A triglyceride (TG, triacylglycerol, TAG, or triacylglyceride) is an ester derived from glycerol and three fatty acids. Triglycerides are the main constituents of body fat in humans and other animals, as well as vegetable fat. They are also present in the blood to enable the bidirectional transference of adipose fat and blood glucose from the liver, and are a major component of human skin oils (Wikipedia). De novo biosynthesis of triglycerides is also known as the phosphatidic acid pathway, and it is mainly associated with the liver and adipose tissue. All membrane-localized enzymes are coloured dark green in the image. First, dihydroxyacetone phosphate (or glycerone phosphate) from glycolysis is used by the cytosolic enzyme glycerol-3-phosphate dehydrogenase [NAD(+)] to synthesize sn-glycerol 3-phosphate. Second, the mitochondrial outer membrane enzyme glycerol-3-phosphate acyltransferase esterifies an acyl-group to the sn-1 position of sn-glycerol 3-phosphate to form 1-acyl-sn-glycerol 3-phosphate (lysophosphatidic acid or LPA). The next three steps are localized to the endoplasmic reticulum membrane. The enzyme 1-acyl-sn-glycerol-3-phosphate acyltransferase converts LPA into phosphatidic acid (1,2-diacyl-sn-glycerol 3-phosphate) by esterifying an acyl-group to the sn-2 position of the glycerol backbone. Next, magnesium-dependent phosphatidate phosphatase catalyzes the conversion of phosphatidic acid into diacylglycerol. Last, the enzyme diacylglycerol O-acyltransferase synthesizes triacylglycerol from diacylglycerol and a fatty acyl-CoA.

Pathway: De Novo Triacylglycerol Biosynthesis TG(10:0/a-13:0/i-18:0) (SMP0101472, PW102512)